Retinol metabolism in Escherichia coli str. K-12 substr. MG1655
Subsystem of Path2Models BMID000000140222, a genome-scale metabolic model of Escherichia coli str. K-12 substr. MG1655. It holds 2 reactions and 2 genes.
The model assigns no subsystems; reactions are grouped by the KEGG pathway of their KEGG reaction, so a group may be only a fragment of its pathway. Arrows are two-way because the pipeline did not curate directions.

1. retinol:NAD+ oxidoreductase, EC 1.1.1.1, 1.1.1.105
   H(+) + NADH(2-) + retinal <=> all-trans-retinol + NAD(+)  (intracellular)
   Genes: frmA or adhP

2. retinol: NADP+ oxidoreductase, EC 1.1.1.-, 1.1.1.105, 1.1.1.300
   H(+) + retinal + NADPH <=> all-trans-retinol + NADP(+)  (intracellular)
   Genes: frmA or adhP